Aminosugar metabolism in Escherichia coli P0304777 1
Subsystem of AGORA2 Escherichia coli P0304777 1, a genome-scale metabolic model of Escherichia coli P0304777 1, version 2.01. It holds 13 reactions and 14 genes.

reaction | equation | compartment | EC | gene rule | PMID
ACNML: N-Acetylneuraminate lyase | N-acetylneuraminate => N-acetyl-D-mannosamine + Pyruvate | cytosol | 4.1.3.3 | ECP03047771_RS18000 | -
AMANK: N-Acetyl-D-Mannosamine Kinase | N-acetyl-D-mannosamine + ATP => N-acetyl-D-mannosamine 6-phosphate(2-) + ADP + H+ | cytosol | 2.7.1.60 | ECP03047771_RS17985 | -
AMANAPEr: N-acetylmannosamine 6-phosphate epimerase | N-acetyl-D-mannosamine 6-phosphate(2-) <=> N-acetyl-D-glucosamine 6-phosphate(2-) | cytosol | 5.1.3.9 | ECP03047771_RS17990 | -
AGDC: N-Acetylglucosamine-6-Phosphate Deacetylase | N-acetyl-D-glucosamine 6-phosphate(2-) + H2O => Acetate + D-Glucosamine 6-phosphate | cytosol | 3.5.1.25 | ECP03047771_RS02940 | -
G6PDA: Glucosamine-6-Phosphate Deaminase | D-Glucosamine 6-phosphate + H2O => D-Fructose 6-phosphate + Ammonium | cytosol | 3.5.99.6 | ECP03047771_RS02945 | -
GF6PTA: Glutamine-Fructose-6-Phosphate Transaminase | D-Fructose 6-phosphate + L-glutamine => D-Glucosamine 6-phosphate + L-glutamate | cytosol | 2.6.1.16 | 1116163.3.4177.peg | -
UAG2EMA: UDP-N-acetyl-D-glucosamine 2-epimerase (Hydrolysis) | H2O + UDP-N-acetyl-alpha-D-glucosamine(2-) <=> N-acetyl-D-mannosamine + H+ + UDP | cytosol | 3.2.1.183, 5.1.3.14, 5.1.3.7 | ECP03047771_RS21210 | -
UAGDP: UDP-N-Acetylglucosamine Diphosphorylase | N-Acetyl-D-glucosamine 1-phosphate + H+ + UTP => Diphosphate + UDP-N-acetyl-alpha-D-glucosamine(2-) | cytosol | 2.7.7.23 | 1116163.3.4178_5_4.peg | -
UAG2E: UDP-N-acetylglucosamine 2-epimerase | UDP-N-acetyl-alpha-D-glucosamine(2-) <=> UDP-N-acetyl-D-mannosamine | cytosol | 5.1.3.14 | ECP03047771_RS21210 | -
UACMAMO: UDP-N-acetyl-D-mannosamine oxidoreductase | H2O + 2 NAD+ + UDP-N-acetyl-D-mannosamine => 3 H+ + 2 NADH + UDP-N-acetyl-D-mannosaminouronate | cytosol | 1.1.1.336 | ECP03047771_RS21215 | -
UAG4E: UDP-N-Acetylglucosamine 4-Epimerase | UDP-N-acetyl-alpha-D-glucosamine(2-) <=> UDP-N-acetyl-D-galactosamine(2-) | cytosol | 5.1.3.7 | ECP03047771_RS05905 or (ECP03047771_RS05905 or ECP03047771_RS11510 or ECP03047771_RS11500) | -
UAGAAT: UDP-N-acetylglucosamine acyltransferase | (R)-3-Hydroxytetradecanoyl-[acyl-carrier protein] + UDP-N-acetyl-alpha-D-glucosamine(2-) <=> acyl carrier protein + UDP-3-O-(3-hydroxytetradecanoyl)-N-acetylglucosamine | cytosol | 2.3.1.129 | ECP03047771_RS25460 | -
UAGCVT_r: UDP-N-acetylglucosamine 1-carboxyvinyltransferase (EC 2.5.1.7) | Phosphoenolpyruvate + UDP-N-acetyl-alpha-D-glucosamine(2-) <=> phosphate + UDP-N-acetyl-3-O-(1-carboxyvinyl)-D-glucosamine | cytosol | 2.5.1.7 | ECP03047771_RS17850 | -

Genes: ECP03047771_RS18000, ECP03047771_RS02940, ECP03047771_RS17990, ECP03047771_RS17985, ECP03047771_RS02945, 1116163.3.4177.peg, ECP03047771_RS21215, ECP03047771_RS21210, ECP03047771_RS05905, ECP03047771_RS11510, ECP03047771_RS11500, ECP03047771_RS25460, ECP03047771_RS17850, 1116163.3.4178_5_4.peg